Aminosugar metabolism in Clostridium asparagiforme DSM 15981
Subsystem of AGORA 1.03 Clostridium asparagiforme DSM 15981, a genome-scale metabolic model of Clostridium asparagiforme DSM 15981. It holds 15 reactions and 35 genes.

1. N-Acetylneuraminate lyase, EC 4.1.3.3
   N-acetylneuraminate -> N-acetyl-D-mannosamine + pyruvate  (cytosol)
   Genes: 518636.5.peg.3594 or 518636.5.peg.3909

2. N-Acetylglucosamine 2-Epimerase, EC 5.1.3.8
   N-acetyl-D-glucosamine <-> N-acetyl-D-mannosamine  (cytosol)
   Genes: 518636.5.peg.1838 or 518636.5.peg.3332

3. N-Acetyl-D-Mannosamine Kinase, EC 2.7.1.60
   N-acetyl-D-mannosamine + ATP -> N-acetyl-D-mannosamine 6-phosphate(2-) + ADP + H+  (cytosol)
   Genes: 518636.5.peg.3603

4. N-acetylmannosamine 6-phosphate epimerase, EC 5.1.3.9
   N-acetyl-D-mannosamine 6-phosphate(2-) <-> N-acetyl-D-glucosamine 6-phosphate(2-)  (cytosol)
   Genes: 518636.5.peg.3430 or 518636.5.peg.3604 or 518636.5.peg.5452

5. N-Acetylglucosamine-6-Phosphate Deacetylase, EC 3.5.1.25
   N-acetyl-D-glucosamine 6-phosphate(2-) + H2O -> acetate + D-Glucosamine 6-phosphate  (cytosol)
   Genes: 518636.5.peg.155 or 518636.5.peg.1833 or 518636.5.peg.2622 or 518636.5.peg.3333 or 518636.5.peg.3805

6. Glucosamine-6-Phosphate Deaminase, EC 3.5.99.6
   D-Glucosamine 6-phosphate + H2O -> D-Fructose 6-phosphate + Ammonium  (cytosol)
   Genes: (518636.5.peg.1839 and 518636.5.peg.1840) or 518636.5.peg.3334 or 518636.5.peg.465 or 518636.5.peg.906 or 518636.5.peg.94

7. Glutamine-Fructose-6-Phosphate Transaminase, EC 2.6.1.16
   D-Fructose 6-phosphate + L-glutamine -> D-Glucosamine 6-phosphate + L-glutamate(1-)  (cytosol)
   Genes: 518636.5.peg.4308 or 518636.5.peg.4637 or 518636.5.peg.4908 or 518636.5.peg.5214 or 518636.5.peg.697

8. Hexosaminidase, EC 3.2.1.52
   N,N-diacetylchitobiose + H2O <-> 2 N-acetyl-D-glucosamine  (cytosol)
   Genes: 518636.5.peg.1805 or 518636.5.peg.2939

9. CDPglucose 4,6-hydro-lyase
   CDPglucose -> CDP-4-dehydro-6-deoxy-D-glucose + H2O  (cytosol)
   Genes: 518636.5.peg.4203

10. CMP Sialic Acid Synthase
   N-acetylneuraminate + CTP -> CMP-N-acetyl-beta-neuraminate(2-) + Diphosphate  (cytosol)
   Genes: 518636.5.peg.4596

11. UDP-N-Acetylglucosamine Diphosphorylase, EC 2.7.7.23
   N-Acetyl-D-glucosamine 1-phosphate + H+ + UTP -> Diphosphate + UDP-N-acetyl-alpha-D-glucosamine(2-)  (cytosol)
   Genes: 518636.5.peg.2176

12. UDP-N-Acetylglucosamine 4-Epimerase, EC 5.1.3.2, 5.1.3.7
   UDP-N-acetyl-alpha-D-glucosamine(2-) <-> UDP-N-acetyl-D-galactosamine(2-)  (cytosol)
   Genes: 518636.5.peg.4490 or 518636.5.peg.5292 or 518636.5.peg.862

13. UDP-N-acetylglucosamine acyltransferase, EC 2.3.1.129
   (R)-3-Hydroxytetradecanoyl-[acyl-carrier protein] + UDP-N-acetyl-alpha-D-glucosamine(2-) <-> acyl carrier protein + UDP-3-O-(3-hydroxytetradecanoyl)-N-acetylglucosamine  (cytosol)

14. UDP-N-acetylglucosamine 1-carboxyvinyltransferase (EC 2.5.1.7)
   Phosphoenolpyruvate + UDP-N-acetyl-alpha-D-glucosamine(2-) <-> phosphate + UDP-N-acetyl-3-O-(1-carboxyvinyl)-D-glucosamine  (cytosol)
   Genes: 518636.5.peg.138 or 518636.5.peg.2428

15. UDPgalactopyranose mutase, EC 5.4.99.9
   UDP-D-galactose(2-) -> UDP-D-galacto-1,4-furanose  (cytosol)
   Genes: 518636.5.peg.413

Genes: 518636.5.peg.1838, 518636.5.peg.3332, 518636.5.peg.3594, 518636.5.peg.3909, 518636.5.peg.155, 518636.5.peg.1833, 518636.5.peg.2622, 518636.5.peg.3333, 518636.5.peg.3805, 518636.5.peg.1805, 518636.5.peg.2939, 518636.5.peg.3430, 518636.5.peg.3604, 518636.5.peg.5452, 518636.5.peg.3603, 518636.5.peg.4203, 518636.5.peg.4596, 518636.5.peg.1839, 518636.5.peg.1840, 518636.5.peg.3334, 518636.5.peg.465, 518636.5.peg.906, 518636.5.peg.94, 518636.5.peg.4308, 518636.5.peg.4637, 518636.5.peg.4908, 518636.5.peg.5214, 518636.5.peg.697, 518636.5.peg.4490, 518636.5.peg.5292, 518636.5.peg.862, 518636.5.peg.138, 518636.5.peg.2428, 518636.5.peg.2176, 518636.5.peg.413